1100700.0 (lanl/friendlyNets): Amino sugar and nucleotide sugar metabolism
Organism: Limnohabitans sp. 2KL-3
7 reactions and 6 genes.
The model file names no subsystems; reactions are grouped by the subsystem or pathway that their identifiers have in BiGG, VMH, KEGG or MetaCyc, so a group may be only a fragment of its pathway.

reaction | equation | compartment | EC | gene rule | PMID
UDP-N-acetylmuramate:NADP+ oxidoreductase | NADP + UDP-MurNAc <=> UDP-N-acetylglucosamine enolpyruvate + NADPH + H+ | cytosol | 1.1.1.158, 1.3.1.98 | WP_089963007.1 | -
chitobiose N-acetylglucosaminohydrolase | Chitobiose + H2O => 2 N-Acetyl-D-glucosamine | cytosol | 3.2.1.52 | WP_089954931.1 | -
Acetyl-CoA:D-glucosamine-1-phosphate N-acetyltransferase | D-Glucosamine1-phosphate + Acetyl-CoA => N-Acetyl-D-glucosamine1-phosphate + CoA + H+ | cytosol | 2.3.1.157 | WP_089953306.1 and WP_089953306.1 | -
UTP:N-acetyl-alpha-D-glucosamine-1-phosphate uridylyltransferase | UTP + N-Acetyl-D-glucosamine1-phosphate => PPi + UDP-N-acetylglucosamine | cytosol | 2.7.7.23 | WP_089953306.1 and WP_089953306.1 | -
Phosphoenolpyruvate:UDP-N-acetyl-D-glucosamine 1-carboxyvinyl-transferase | UDP-N-acetylglucosamine + Phosphoenolpyruvate => Phosphate + UDP-N-acetylglucosamine enolpyruvate | cytosol | 2.5.1.7 | WP_089955870.1 | -
UDP-N-acetyl-D-glucosamine:NAD+ 6-oxidoreductase | H2O + 2 NAD + UDP-N-acetylglucosamine <=> UDP-N-acetyl-D-glucosaminouronate + 2 NADH + 3 H+ | cytosol | 1.1.1.136 | WP_089956442.1 | -
D-Glucosamine 1-phosphate 1,6-phosphomutase | D-Glucosamine1-phosphate <=> D-Glucosamine phosphate | cytosol | 5.4.2.10 | WP_089958197.1 | -